filtered-Reactions.tbl (DriesClose/Validation-PaRMMoSaHN): (S)-reticuline biosynthesis I
Organism: an organism or community that the file does not name
8 reactions and 2 genes.

- 2-Oxoglutarate + L-Tryptophan <=> L-Glutamate + Indolepyruvate in the cytosol. L-Tryptophan:2-oxoglutarate aminotransferase (EC 2.6.1.1, 2.6.1.57, 2.6.1.27), encoded by BPNJPA_14310.
- 2-Oxoglutarate + 5-Hydroxy-L-tryptophan <=> L-Glutamate + 5-Hydroxyindolepyruvate in the cytosol. 5-Hydroxy-L-tryptophan:2-oxoglutarate aminotransferase (EC 2.6.1.1, 2.6.1.57, 2.6.1.27), encoded by BPNJPA_14310.
- H+ + L-Tryptophan => CO2 + Tryptamine in the cytosol. L-Tryptophan decarboxy-lyase (EC 4.1.1.28, 4.1.1.105), encoded by BPNJPA_01635.
- H+ + L-Phenylalanine => CO2 + Phenethylamine in the cytosol. L-phenylalanine carboxy-lyase (phenylethylamine-forming) (EC 4.1.1.28, 4.1.1.26, 4.1.1.27), encoded by BPNJPA_01635.
- H+ + L-Tyrosine => CO2 + Tyramine in the cytosol. L-tyrosine carboxy-lyase (tyramine-forming) (EC 4.1.1.28, 4.1.1.25), encoded by BPNJPA_01635.
- H+ + L-Dopa => CO2 + Dopamine in the cytosol. 3,4-Dihydroxy-L-phenylalanine carboxy-lyase (EC 4.1.1.28, 4.1.1.25), encoded by BPNJPA_01635.
- H+ + 5-Hydroxy-L-tryptophan => CO2 + Serotonin in the cytosol. 5-Hydroxy-L-tryptophan decarboxy-lyase (EC 4.1.1.28, 4.1.1.26, 4.1.1.27), encoded by BPNJPA_01635.
- H+ + 5-Hydroxykynurenine => CO2 + 5-Hydroxykynurenamine in the cytosol. 5-Hydroxykynurenamine decarboxy-lyase (EC 4.1.1.28, 4.1.1.26, 4.1.1.27), encoded by BPNJPA_01635.

Genes: BPNJPA_14310, BPNJPA_01635